One subsystem of Lahtvee2016 - Automatically generated model for S. cerevisiae - etoh40_2 (BioModels MODEL1511100004), a genome-scale metabolic model of Saccharomyces cerevisiae: 3 reactions.

1. (DL)-glycerol-3-phosphatase 2, EC 3.1.3.-
   thiamin monophosphate + H2O -> thiamin + phosphate  (cytosol)

2. Thiamine pyrophosphokinase, EC 2.7.6.2
   ATP + thiamin -> AMP + thiamin diphosphate  (cytosol)

3. Thiamin phosphate kinase, EC 2.7.4.16
   ATP + thiamin monophosphate <-> ADP + thiamin diphosphate  (cytosol)

Subsystem: Thiamine (vitamin B1) metabolism